Pathway: Pantothenate and CoA biosynthesis - Streptococcus pneumoniae R6 (avirulent serotype 2)
KEGG pathway spr00770
Organism: Streptococcus pneumoniae R6 (avirulent serotype 2) (Prokaryotes > Bacteria > Bacilli > Streptococcus)
Derived from the reference map by orthology, which does not show that the pathway is active here.
Class: Metabolism > Metabolism of cofactors and vitamins

Coenzyme A biosynthesis, pantothenate => CoA (module M00120, complete in this genome):
1. Pantothenate => D-4'-Phosphopantothenate. ATP + Pantothenate <=> ADP + D-4'-Phosphopantothenate (R03018, EC 2.7.1.33). Catalysed by type I pantothenate kinase: coaA (spr0741).
2. D-4'-Phosphopantothenate => (R)-4'-Phosphopantothenoyl-L-cysteine. CTP + D-4'-Phosphopantothenate + L-Cysteine <=> CMP + Diphosphate + (R)-4'-Phosphopantothenoyl-L-cysteine (R04231, EC 6.3.2.5). Catalysed by phosphopantothenate---cysteine ligase (CTP): dfp_C-terminus (spr1110).
3. (R)-4'-Phosphopantothenoyl-L-cysteine => Pantetheine 4'-phosphate. (R)-4'-Phosphopantothenoyl-L-cysteine <=> Pantetheine 4'-phosphate + CO2 (R03269, EC 4.1.1.36). Catalysed by phosphopantothenoylcysteine decarboxylase: dfp_N-terminus (spr1111).
4. Pantetheine 4'-phosphate <=> Dephospho-CoA. ATP + Pantetheine 4'-phosphate <=> Diphosphate + Dephospho-CoA (R03035, EC 2.7.7.3). Catalysed by pantetheine-phosphate adenylyltransferase: kdtB (spr1783).
5. Dephospho-CoA => CoA. ATP + Dephospho-CoA <=> ADP + CoA (R00130, EC 2.7.1.24). Catalysed by dephospho-CoA kinase: spr0873.

Further reactions:
- L-Valine <=> 3-Methyl-2-oxobutanoic acid. L-Valine + 2-Oxoglutarate <=> 3-Methyl-2-oxobutanoic acid + L-Glutamate (R01214, EC 2.6.1.42). Catalysed by branched-chain amino acid aminotransferase: ilvE (spr0758).
- CoA + Apo-[acyl-carrier protein] => Acyl-carrier protein + Adenosine 3',5'-bisphosphate. CoA + Apo-[acyl-carrier protein] <=> Adenosine 3',5'-bisphosphate + Acyl-carrier protein (R01625, EC 2.7.8.7). Catalysed by holo-[acyl-carrier protein] synthase: acpS (spr1541).
- Pyruvate => (S)-2-Acetolactate. (S)-2-Acetolactate + CO2 <=> 2 Pyruvate (R00226, EC 2.2.1.6). Catalysed by acetolactate synthase I/II/III large subunit: ilvB (spr0401); acetolactate synthase I/III small subunit: ilvN (spr0402).
- (S)-2-Acetolactate => (R)-2,3-Dihydroxy-3-methylbutanoate. (R)-2,3-Dihydroxy-3-methylbutanoate + NADP+ <=> (S)-2-Acetolactate + NADPH + H+ (R04439, EC 1.1.1.86). Catalysed by ketol-acid reductoisomerase: ilvC (spr0403).
- (R)-2,3-Dihydroxy-3-methylbutanoate => 3-Methyl-2-oxobutanoic acid. (R)-2,3-Dihydroxy-3-methylbutanoate <=> 3-Methyl-2-oxobutanoic acid + H2O (R04441, EC 4.2.1.9). Catalysed by dihydroxy-acid dehydratase: ilvD (spr1935).
- Pantetheine => Pantetheine 4'-phosphate. ATP + Pantetheine <=> ADP + Pantetheine 4'-phosphate (R02971, EC 2.7.1.33). Catalysed by type I pantothenate kinase: coaA.
- N-((R)-Pantothenoyl)-L-cysteine => (R)-4'-Phosphopantothenoyl-L-cysteine. ATP + N-((R)-Pantothenoyl)-L-cysteine <=> ADP + (R)-4'-Phosphopantothenoyl-L-cysteine (R04391, EC 2.7.1.33). Catalysed by type I pantothenate kinase: coaA.

Modules complete in this genome:
- Valine/isoleucine biosynthesis, pyruvate => valine / 2-oxobutanoate => isoleucine (M00019)
- Coenzyme A biosynthesis, pantothenate => CoA (M00120)
